One subsystem of Draft network merged draft, a genome-scale metabolic model of Ralstonia pseudosolanacearum GMI1000: 16 reactions.
The model file names no subsystems; reactions are grouped by the subsystem or pathway that their identifiers have in BiGG, VMH, KEGG or MetaCyc, so a group may be only a fragment of its pathway.

reaction | equation | compartment | EC | gene rule | PMID
Succinate transport via proton symport | H+ [extracellular space] + Succinate [extracellular space] ⇌ H+ [cytosol] + Succinate [cytosol] | several | - | - | -
Guanine reversible transport via proton symport | H+ [extracellular space] + Guanine [extracellular space] ⇌ H+ [cytosol] + Guanine [cytosol] | several | - | - | -
Deoxyribose transport via ABC system | ATP C10H12N5O13P3 [cytosol] + H2O [cytosol] + Deoxyribose C5H10O4 [extracellular space] → ADP C10H12N5O10P2 [cytosol] + H+ [cytosol] + Phosphate [cytosol] + Deoxyribose C5H10O4 [cytosol] | several | - | - | -
Thiamine transport in via proton symport | H+ [extracellular space] + Thiamin [extracellular space] → H+ [cytosol] + Thiamin [cytosol] | several | - | - | -
Citrate reversible transport via symport | H+ [extracellular space] + Citrate [extracellular space] ⇌ H+ [cytosol] + Citrate [cytosol] | several | - | - | -
L lactate reversible transport via proton symport | H+ [extracellular space] + L-Lactate [extracellular space] ⇌ H+ [cytosol] + L-Lactate [cytosol] | several | - | - | -
2 oxoglutarate reversible transport via symport | H+ [extracellular space] + 2-Oxoglutarate [extracellular space] ⇌ H+ [cytosol] + 2-Oxoglutarate [cytosol] | several | - | - | -
Ammonia reversible transport | Ammonium [extracellular space] ⇌ Ammonium [cytosol] | several | - | - | -
Hypoxanthine reversible transport via proton symport | H+ [extracellular space] + Hypoxanthine [extracellular space] ⇌ H+ [cytosol] + Hypoxanthine [cytosol] | several | - | - | -
Glycolate transport via proton symport, reversible | H+ [extracellular space] + Glycolate C2H3O3 [extracellular space] ⇌ H+ [cytosol] + Glycolate C2H3O3 [cytosol] | several | - | - | -
Phosphate reversible transport via symport | H+ [extracellular space] + Phosphate [extracellular space] ⇌ H+ [cytosol] + Phosphate [cytosol] | several | - | - | -
Pantothenate reversible transport via proton symport | pnto_R [extracellular space] + H+ [extracellular space] ⇌ H+ [cytosol] + pnto_R [cytosol] | several | - | - | -
L arganine reversible transport via proton symport | H+ [extracellular space] + L-Arginine [extracellular space] ⇌ H+ [cytosol] + L-Arginine [cytosol] | several | - | - | -
PTRCt2r | H+ [extracellular space] + Putrescine [extracellular space] ⇌ H+ [cytosol] + Putrescine [cytosol] | several | - | - | -
Sodium proton antiporter  HNA is 11 | H+ [extracellular space] + Sodium [cytosol] ⇌ H+ [cytosol] + Sodium [extracellular space] | several | - | - | -
URAt2r | H+ [extracellular space] + Uracil [extracellular space] ⇌ Uracil [cytosol] + H+ [cytosol] | several | - | - | -

Subsystem: Transport, extracellular